One subsystem of Generated by homology with MetaCyc database (JunGeng/Microbiota-D3), a genome-scale metabolic model of Lachnospiraceae bacterium: 6 reactions and 9 genes.

reaction | equation | compartment | EC | gene rule | PMID
fructose-bisphosphate aldolase;fructose-1,6-bisphosphate aldolase;D-fructose-1,6-bisphosphate D-glyceraldehyde-3-phosphate-lyase (glycerone-phosphate-forming);fructose bisphosphate aldolase;D-fructose 1,6-bisphosphate aldolase | beta-D-fructose 1,6-bisphosphate <=> glycerone phosphate + D-glyceraldehyde 3-phosphate | system | 4.1.2.13 | WP_009251554.1 | -
transketolase;D-fructose 6-phosphate:D-glyceraldehyde-3-phosphate glycolaldehydetransferase | D-erythrose 4-phosphate + D-xylulose 5-phosphate <=> beta-D-fructofuranose 6-phosphate + D-glyceraldehyde 3-phosphate | system | 2.2.1.1 | WP_009254806.1 or WP_009255259.1 or WP_025485588.1 | -
6-phosphofructokinase;6-phosphofructose kinase | ATP + beta-D-fructofuranose 6-phosphate => ADP + beta-D-fructose 1,6-bisphosphate + H+ | system | 2.7.1.11 | WP_009254598.1 or WP_009256224.1 | -
transketolase;sedoheptulose-7-phosphate:D-glyceraldehyde-3-phosphate glycoaldehyde transferase | Sedoheptulose7-phosphate + D-glyceraldehyde 3-phosphate <=> ribose-5-phosphate + D-xylulose 5-phosphate | system | 2.2.1.1 | WP_009254806.1 or WP_009255259.1 or WP_025485588.1 | -
ribose-5-phosphate isomerase;ribose-5-phosphate isomerase A;ribose 5-phosphate isomerase | ribose-5-phosphate <=> D-ribulose 5-phosphate | system | 5.3.1.6 | WP_009255710.1 or WP_025482503.1 | -
ribulose-phosphate 3-epimerase;ribulose phosphate 3-epimerase;pentose-5-phosphate 3-epimerase | D-ribulose 5-phosphate <=> D-xylulose 5-phosphate | system | 5.1.3.1 | WP_009254804.1 | -

Subsystem: formaldehyde assimilation II (assimilatory RuMP Cycle)